# Cardiolipin Biosynthesis CL(18:1(9Z)/18:3(9Z,12Z,15Z)/18:3(9Z,12Z,15Z)/22:0) (SMP0099470, PW100493)

Organism: Drosophila melanogaster
Category: Metabolic

## Steps
1. NADH + Dihydroxyacetone phosphate + Hydrogen Ion => NAD + Glycerol 3-phosphate; catalyst: Glycerol-3-phosphate dehydrogenase [NAD(+)], cytoplasmic (Gpdh)
2. Oleoyl-CoA + Glycerol 3-phosphate => Coenzyme A + LPA(18:1(9Z)/0:0); catalyst: BcDNA.GH07066 (mino)
3. LPA(18:1(9Z)/0:0) + alpha-Linolenoyl-CoA => Coenzyme A + PA(18:1(9Z)/18:3(9Z,12Z,15Z)); catalyst: 1-acyl-sn-glycerol-3-phosphate acyltransferase (Agpat1)
4. Transport: PA(18:1(9Z)/18:3(9Z,12Z,15Z)) [Mitochondrial Outer Membrane] => PA(18:1(9Z)/18:3(9Z,12Z,15Z)) [Mitochondrial Inner Membrane]
5. Cytidine triphosphate + PA(18:1(9Z)/18:3(9Z,12Z,15Z)) => CDP-DG(18:1(9Z)/18:3(9Z,12Z,15Z)) + Pyrophosphate; catalyst: Phosphatidate cytidylyltransferase (CdsA-RA); EC 2.7.7.41
6. CDP-DG(18:1(9Z)/18:3(9Z,12Z,15Z)) + Glycerol 3-phosphate => Cytidine monophosphate + PGP(18:1(9Z)/18:3(9Z,12Z,15Z)); catalyst: CDP-diacylglycerol--glycerol-3-phosphate 3-phosphatidyltransferase (PL D); EC 2.7.8.5
7. Water + PGP(18:1(9Z)/18:3(9Z,12Z,15Z)) => PG(18:1(9Z)/18:3(9Z,12Z,15Z)) + Phosphate; catalyst: Phosphatidylglycerophosphatase and protein-tyrosine phosphatase 1 (PTPMT1)
8. PG(18:1(9Z)/18:3(9Z,12Z,15Z)) + CDP-DG(18:3(9Z,12Z,15Z)/22:0) => Cytidine monophosphate + CL(18:1(9Z)/18:3(9Z,12Z,15Z)/18:3(9Z,12Z,15Z)/22:0); catalyst: Probable cardiolipin synthase (CMP-forming) (CLS)

## Linked pathways
Glycolysis via Dihydroxyacetone phosphate

## Proteins
Phosphatidate cytidylyltransferase (CdsA-RA, B6IDT4); BcDNA.GH07066 (mino, Q9Y137); 1-acyl-sn-glycerol-3-phosphate acyltransferase (Agpat1, Q9VYJ4); Glycerol-3-phosphate dehydrogenase [NAD(+)], cytoplasmic (Gpdh, Q9VML0); CDP-diacylglycerol--glycerol-3-phosphate 3-phosphatidyltransferase (PL D, Q9VE36); Phosphatidylglycerophosphatase and protein-tyrosine phosphatase 1 (PTPMT1, Q9VCI6); Probable cardiolipin synthase (CMP-forming) (CLS, Q9VBN4)

## Metabolites
CDP-DG(18:1(9Z)/18:3(9Z,12Z,15Z)); CDP-DG(18:3(9Z,12Z,15Z)/22:0); CL(18:1(9Z)/18:3(9Z,12Z,15Z)/18:3(9Z,12Z,15Z)/22:0); Coenzyme A; Cytidine monophosphate; Cytidine triphosphate; Dihydroxyacetone phosphate; Glycerol 3-phosphate; Hydrogen Ion; LPA(18:1(9Z)/0:0); NAD; NADH; Oleoyl-CoA; PA(18:1(9Z)/18:3(9Z,12Z,15Z)); PG(18:1(9Z)/18:3(9Z,12Z,15Z)); PGP(18:1(9Z)/18:3(9Z,12Z,15Z)); Phosphate; Pyrophosphate; Water; alpha-Linolenoyl-CoA

## Summary
Cardiolipin (CL) is an important component of the inner mitochondrial membrane where it constitutes about 20% of the total lipid composition. It is essential for the optimal function of numerous enzymes that are involved in mitochondrial energy metabolism (Wikipedia). Cardiolipin biosynthesis occurs mainly in the mitochondria, but there also exists an alternative synthesis route for CDP-diacylglycerol that takes place in the endoplasmic reticulum. This second route may supplement this pathway. All membrane-localized enzymes are coloured dark green in the image. First, dihydroxyacetone phosphate (or glycerone phosphate) from glycolysis is used by the cytosolic enzyme glycerol-3-phosphate dehydrogenase [NAD(+)] to synthesize sn-glycerol 3-phosphate. Second, the mitochondrial outer membrane enzyme glycerol-3-phosphate acyltransferase esterifies an acyl-group to the sn-1 position of sn-glycerol 3-phosphate to form 1-acyl-sn-glycerol 3-phosphate (lysophosphatidic acid or LPA). Third, the enzyme 1-acyl-sn-glycerol-3-phosphate acyltransferase converts LPA into phosphatidic acid (PA or 1,2-diacyl-sn-glycerol 3-phosphate) by esterifying an acyl-group to the sn-2 position of the glycerol backbone. PA is then transferred to the inner mitochondrial membrane to continue cardiolipin synthesis. Fourth, magnesium-dependent phosphatidate cytidylyltransferase catalyzes the conversion of PA into CDP-diacylglycerol. Fifth, CDP-diacylglycerol--glycerol-3-phosphate 3-phosphatidyltransferase synthesizes phosphatidylglycerophosphate (PGP). Sixth, phosphatidylglycerophosphatase and protein-tyrosine phosphatase dephosphorylates PGP to form phosphatidylglycerol (PG). Last, cardiolipin synthase catalyzes the synthesis of cardiolipin by transferring a phosphatidyl group from a second CDP-diacylglycerol to PG. It requires a divalent metal cation cofactor.